Thiamine metabolism in Tolumonas auensis DSM 9187
Subsystem of KBase model GCF_000023065.1, a genome-scale metabolic model of Tolumonas auensis DSM 9187. It holds 6 reactions and 6 genes.
The model file names no subsystems; reactions are grouped by the subsystem or pathway that their identifiers have in BiGG, VMH, KEGG or MetaCyc, so a group may be only a fragment of its pathway.

1. ATP:4-amino-5-hydroxymethyl-2-methylpyrimidine 5-phosphotransferase (rxn02484_c0), EC 2.7.1.49
   ATP + Toxopyrimidine <-> ADP + H+ + 4-Amino-5-phosphomethyl-2-methylpyrimidine  (cytosol)
   Genes: TOLA_RS01160

2. ATP:4-amino-2-methyl-5-phosphomethylpyrimidine phosphotransferase (rxn03108_c0), EC 2.7.4.7
   ATP + H+ + 4-Amino-5-phosphomethyl-2-methylpyrimidine <-> ADP + 4-Amino-2-methyl-5-diphosphomethylpyrimidine  (cytosol)
   Genes: TOLA_RS01160

3. 2-methyl-4-amino-5-hydroxymethylpyrimidine-diphosphate:4-methyl-5-(2-phosphoethyl)-thiazole 2-methyl-4-aminopyridine-5-methenyltransferase (rxn02305_c0), EC 2.5.1.3
   4-Methyl-5--2-phosphoethyl-thiazole + 4-Amino-2-methyl-5-diphosphomethylpyrimidine <-> PPi + Thiamine phosphate  (cytosol)
   Genes: TOLA_RS05505 and TOLA_RS01165

4. ATP:thiamin-phosphate phosphotransferase (rxn00438_c0), EC 2.7.4.16
   ATP + H+ + Thiamine phosphate <-> ADP + TPP  (cytosol)
   Genes: TOLA_RS12830

5. 1-Deoxy-D-xylulose-5-phosphate pyruvate-lyase (carboxylating) (rxn03909_c0), EC 2.2.1.7
   Pyruvate + H+ + Glyceraldehyde3-phosphate -> CO2 + 1-deoxy-D-xylulose5-phosphate  (cytosol)
   Genes: TOLA_RS12755

6. ATP:4-methyl-5-(2-hydroxyethyl)-thiazole 2-phosphotransferase (rxn03075_c0), EC 2.7.1.50
   ATP + 4-Methyl-5--2-hydroxyethyl-thiazole <-> ADP + H+ + 4-Methyl-5--2-phosphoethyl-thiazole  (cytosol)
   Genes: TOLA_RS01170